A KEGG organism pathway
Organism: Salmonella enterica subsp. enterica serovar Agona SL483 (Prokaryotes > Bacteria > Enterobacteria > Salmonella)
Genes are placed on KEGG's reference pathway by orthology. The organism may not use every step.

Reaction sequence 1
1. 5-Phospho-alpha-D-ribose 1-diphosphate <=> 1-(5-Phospho-D-ribosyl)-ATP. 1-(5-Phospho-D-ribosyl)-ATP + Diphosphate <=> ATP + 5-Phospho-alpha-D-ribose 1-diphosphate (R01071, EC 2.4.2.17). Catalysed by ATP phosphoribosyltransferase: hisG (SeAg_B2196).
2. 1-(5-Phospho-D-ribosyl)-ATP => Phosphoribosyl-AMP. 1-(5-Phospho-D-ribosyl)-ATP + H2O <=> Phosphoribosyl-AMP + Diphosphate (R04035, EC 3.6.1.31). Catalysed by phosphoribosyl-AMP cyclohydrolase / phosphoribosyl-ATP pyrophosphohydrolase: SeAg_B2203.
3. Phosphoribosyl-AMP => 5-(5-Phospho-D-ribosylaminoformimino)-1-(5-phosphoribosyl)-imidazole-4-carboxamide. Phosphoribosyl-AMP + H2O <=> 5-(5-Phospho-D-ribosylaminoformimino)-1-(5-phosphoribosyl)-imidazole-4-carboxamide (R04037, EC 3.5.4.19). Catalysed by phosphoribosyl-AMP cyclohydrolase / phosphoribosyl-ATP pyrophosphohydrolase: SeAg_B2203.
4. 5-(5-Phospho-D-ribosylaminoformimino)-1-(5-phosphoribosyl)-imidazole-4-carboxamide <=> N-(5'-Phospho-D-1'-ribulosylformimino)-5-amino-1-(5''-phospho-D-ribosyl)-4-imidazolecarboxamide (R04640, EC 5.3.1.16). Catalysed by phosphoribosylformimino-5-aminoimidazole carboxamide ribotide isomerase: hisA (SeAg_B2201).
5. N-(5'-Phospho-D-1'-ribulosylformimino)-5-amino-1-(5''-phospho-D-ribosyl)-4-imidazolecarboxamide => D-erythro-1-(Imidazol-4-yl)glycerol 3-phosphate. N-(5'-Phospho-D-1'-ribulosylformimino)-5-amino-1-(5''-phospho-D-ribosyl)-4-imidazolecarboxamide + L-Glutamine <=> D-erythro-1-(Imidazol-4-yl)glycerol 3-phosphate + 1-(5'-Phosphoribosyl)-5-amino-4-imidazolecarboxamide + L-Glutamate (R04558, EC 4.3.2.10). Catalysed by imidazole glycerol-phosphate synthase subunit HisF: hisF (SeAg_B2202); imidazole glycerol-phosphate synthase subunit HisH: hisH (SeAg_B2200).
6. D-erythro-1-(Imidazol-4-yl)glycerol 3-phosphate => 3-(Imidazol-4-yl)-2-oxopropyl phosphate. D-erythro-1-(Imidazol-4-yl)glycerol 3-phosphate <=> 3-(Imidazol-4-yl)-2-oxopropyl phosphate + H2O (R03457, EC 4.2.1.19). Catalysed by imidazoleglycerol-phosphate dehydratase / histidinol-phosphatase: hisB (SeAg_B2199).
7. 3-(Imidazol-4-yl)-2-oxopropyl phosphate <=> L-Histidinol phosphate. L-Histidinol phosphate + 2-Oxoglutarate <=> 3-(Imidazol-4-yl)-2-oxopropyl phosphate + L-Glutamate (R03243, EC 2.6.1.9). Catalysed by histidinol-phosphate aminotransferase: hisC (SeAg_B2198).
8. L-Histidinol phosphate => L-Histidinol. L-Histidinol phosphate + H2O <=> L-Histidinol + Orthophosphate (R03013, EC 3.1.3.15). Catalysed by imidazoleglycerol-phosphate dehydratase / histidinol-phosphatase: hisB.
9. L-Histidinol => L-Histidinal. L-Histidinol + NAD+ <=> L-Histidinal + NADH + H+ (R03012, EC 1.1.1.23). Catalysed by histidinol dehydrogenase: hisD (SeAg_B2197).
10. L-Histidinal => L-Histidine. L-Histidinal + H2O + NAD+ <=> L-Histidine + NADH + H+ (R01163, EC 1.1.1.23). Catalysed by histidinol dehydrogenase: hisD.

Reaction sequence 2 (genes listed for only part of it)
1. L-Histidine => Urocanate. L-Histidine <=> Urocanate + Ammonia (R01168, EC 4.3.1.3). Catalysed by histidine ammonia-lyase: hutH (SeAg_B0827).
2. Urocanate => 4-Imidazolone-5-propanoate. 4-Imidazolone-5-propanoate <=> Urocanate + H2O (R02914, EC 4.2.1.49). Catalysed by urocanate hydratase: hutU (SeAg_B0826).
3. 4-Imidazolone-5-propanoate => N-Formimino-L-glutamate. 4-Imidazolone-5-propanoate + H2O <=> N-Formimino-L-glutamate (R02288, EC 3.5.2.7). Catalysed by imidazolonepropionase: hutI (SeAg_B0823).
4. N-Formimino-L-glutamate => N-Formyl-L-glutamate. Reaction R02286. No gene is listed for this step.
5. N-Formyl-L-glutamate => L-Glutamate. Reaction R00525. No gene is listed for this step.
  Alternative to steps 4-5: N-Formimino-L-glutamate => L-Glutamate. N-Formimino-L-glutamate + H2O <=> L-Glutamate + Formamide (R02285, EC 3.5.3.8). Catalysed by formiminoglutamase: hutG (SeAg_B0824).

Further reactions
  L-Glutamate + L-Cysteine => gamma-L-Glutamyl-L-cysteine. ATP + L-Glutamate + L-Cysteine <=> ADP + Orthophosphate + gamma-L-Glutamyl-L-cysteine (R00894, EC 6.3.2.2). Catalysed by glutamate---cysteine ligase: gshA (SeAg_B2937).

This pathway is Histidine metabolism - Salmonella enterica subsp. enterica serovar Agona SL483.
KEGG pathway sea00340
Class: Metabolism > Amino acid metabolism

Modules complete in this genome
  Histidine biosynthesis, PRPP => histidine (M00026)
  Histidine degradation, histidine => N-formiminoglutamate => glutamate (M00045)
